Path2Models BMID000000142558: Valine, leucine and isoleucine biosynthesis
Organism: Bacillus amyloliquefaciens IT-45
24 reactions and 13 genes.
The model assigns no subsystems; reactions are grouped by the KEGG pathway of their KEGG reaction, so a group may be only a fragment of its pathway. Arrows are two-way because the pipeline did not curate directions.

reaction | equation | compartment | EC | gene rule | PMID
MNXR15483_i: R03898 | H2O + citraconate(2-) <=> D-erythro-3-methylmalate(2-) | intracellular | 4.2.1.35 | KSO_006390 or KSO_006395 | -
MNXR14719_i: (2R,3S)-3-methylmalate:NAD+ oxidoreductase | NADH(2-) + CO(2) + 2-oxobutanoate <=> D-erythro-3-methylmalate(2-) + NAD(+) | intracellular | 1.1.1.85, 1.1.1.n5 | KSO_006385 | -
MNXR5732_i: L-leucine:NAD+ oxidoreductase (deaminating) | H(+) + NADH(2-) + NH4(+) + 4-methyl-2-oxopentanoate <=> L-leucine zwitterion + H2O + NAD(+) | intracellular | 1.4.1.9 | KSO_008215 or KSO_001225 or KSO_018280 | -
MNXR31792_i: L-Leucine:2-oxoglutarate aminotransferase | 4-methyl-2-oxopentanoate + L-glutamate <=> L-leucine zwitterion + 2-oxoglutarate | intracellular | 2.6.1.42, 2.6.1.6, 2.6.1.67 | KSO_001225 or KSO_018280 or KSO_008215 | -
MNXR32586_i: L-Valine:2-oxoglutarate aminotransferase | 3-methyl-2-oxobutanoate + L-glutamate <=> L-valine zwitterion + 2-oxoglutarate | intracellular | 2.6.1.42, 2.6.1.6 | KSO_001225 or KSO_018280 or KSO_008215 | -
MNXR31743_i: L-Isoleucine:2-oxoglutarate aminotransferase | 2-oxoglutarate + L-isoleucine zwitterion <=> (S)-3-methyl-2-oxovalerate + L-glutamate | intracellular | 2.6.1.42, 2.6.1.67 | KSO_001225 or KSO_018280 or KSO_008215 | -
MNXR1536_i: (R)-2,3-Dihydroxy-3-methylpentanoate hydro-lyase | H2O + (S)-3-methyl-2-oxovalerate <=> (2R,3R)-2,3-dihydroxy-3-methylpentanoate | intracellular | 4.2.1.9 | KSO_009430 | -
MNXR15892_i: (R)-2,3-Dihydroxy-3-methylpentanoate:NADP+ oxidoreductase (isomerizing) | H(+) + (R)-3-hydroxy-3-methyl-2-oxopentanoate + NADPH <=> (2R,3R)-2,3-dihydroxy-3-methylpentanoate + NADP(+) | intracellular | 1.1.1.86 | KSO_006375 | -
MNXR15675_i: (R)-2,3-Dihydroxy-3-methylbutanoate:NADP+ oxidoreductase (isomerizing) | H(+) + 3-hydroxy-3-methyl-2-oxobutanoate + NADPH <=> NADP(+) + 2,3-dihydroxy-3-methylbutanoate | intracellular | 1.1.1.86 | KSO_006375 | -
MNXR1535_i: 2,3-Dihydroxy-3-methylbutanoate hydro-lyase | 2,3-dihydroxy-3-methylbutanoate <=> H2O + 3-methyl-2-oxobutanoate | intracellular | 4.2.1.9 | KSO_009430 | -
MNXR3135_i: acetyl-CoA:3-methyl-2-oxobutanoate C-acetyltransferase (thioester-hydrolysing, carboxymethyl-forming) | H2O + acetyl-CoA(4-) + 3-methyl-2-oxobutanoate <=> H(+) + CoA + (2S)-2-isopropylmalate(2-) | intracellular | 2.3.3.13, 4.1.3.12 | KSO_006380 | -
MNXR3134_i: 2-Isopropylmalate hydro-lyase | (2S)-2-isopropylmalate(2-) <=> 2-isopropylmaleate(2-) + H2O | intracellular | 4.2.1.33 | KSO_006390 or KSO_006395 | -
MNXR3133_i: 3-Isopropylmalate hydro-lyase | (2R,3S)-3-isopropylmalate(2-) <=> 2-isopropylmaleate(2-) + H2O | intracellular | 4.2.1.33 | KSO_006390 or KSO_006395 | -
MNXR14818_i: L-Valine:NAD+ oxidoreductase(deaminating) | H(+) + NADH(2-) + NH4(+) + 3-methyl-2-oxobutanoate <=> L-valine zwitterion + H2O + NAD(+) | intracellular | 1.4.1.23, 1.4.1.9 | KSO_008215 or KSO_001225 or KSO_018280 | -
MNXR3132_i: 3-Isopropylmalate:NAD+ oxidoreductase | H(+) + NADH(2-) + (2S)-2-isopropyl-3-oxosuccinate(2-) <=> NAD(+) + (2R,3S)-3-isopropylmalate(2-) | intracellular | 1.1.1.85 | KSO_006385 | -
MNXR14982_i: L-Isoleucine:NAD+ oxidoreductase(deaminating) | H2O + L-isoleucine zwitterion + NAD(+) <=> H(+) + NADH(2-) + NH4(+) + (S)-3-methyl-2-oxovalerate | intracellular | 1.4.1.9 | KSO_008215 or KSO_001225 or KSO_018280 | -
MNXR5058_i: L-threonine ammonia-lyase (2-oxobutanoate-forming) | NH4(+) + 2-oxobutanoate <=> L-threonine zwitterion | intracellular | 4.3.1.19 | KSO_009475 | -
MNXR5342_i: L-Valine:pyruvate aminotransferase | 3-methyl-2-oxobutanoate + L-alanine zwitterion <=> L-valine zwitterion + pyruvate | intracellular | 2.6.1.66 | KSO_001225 or KSO_008215 or KSO_018280 | -
MNXR385_i: pyruvate:2-oxobutanoate acetaldehydetransferase (decarboxylating) | H(+) + 2-oxobutanoate + pyruvate <=> (S)-2-hydroxy-2-ethyl-3-oxobutanoate + CO(2) | intracellular | 2.2.1.6, 4.1.3.18 | KSO_002485 or KSO_006365 or KSO_006370 | -
MNXR15893_i: (S)-2-Aceto-2-hydroxybutanoate:NADP+ oxidoreductase (isomerizing) | (S)-2-hydroxy-2-ethyl-3-oxobutanoate <=> (R)-3-hydroxy-3-methyl-2-oxopentanoate | intracellular | 1.1.1.86, 5.4.99.3 | KSO_006375 | -
MNXR392_i: pyruvate:pyruvate acetaldehydetransferase (decarboxylating) | H(+) + 2 pyruvate <=> CO(2) + 2-acetyllactate | intracellular | 2.2.1.6, 4.1.3.18 | KSO_002485 or KSO_006365 or KSO_006370 | -
MNXR6714_i: 2-Acetolactate methylmutase | 3-hydroxy-3-methyl-2-oxobutanoate <=> 2-acetyllactate | intracellular | 1.1.1.86, 5.4.99.3 | KSO_006375 | -
MNXR3962_i: R01652 | H(+) + (2S)-2-isopropyl-3-oxosuccinate(2-) <=> CO(2) + 4-methyl-2-oxopentanoate | intracellular | 1.1.1.85 | KSO_006385 | -
MNXR7636_i: (R)-2-Methylmalate hydro-lyase | H2O + citraconate(2-) <=> D-citramalate(2-) | intracellular | 4.2.1.35 | KSO_006390 or KSO_006395 | -

Genes: KSO_009475, KSO_008215, KSO_001225, KSO_018280, KSO_006390, KSO_006395, KSO_006385, KSO_006375, KSO_006380, KSO_009430, KSO_002485, KSO_006365, KSO_006370